Biosynthesis of amino acids - Prochlorococcus marinus MIT 9215
KEGG pathway pmh01230
Organism: Prochlorococcus marinus MIT 9215 (Prokaryotes > Bacteria > Cyanobacteriota > Prochlorococcus)
Projected from a reference pathway through KEGG orthologs, so not all of it need apply to this organism.
Class: Pathway map

This map presents a modular architecture of the biosynthesis pathways of twenty amino acids, which may be viewed as consisting of the core part and its extensions. The core part is the KEGG module for conversion of three-carbon compounds from glyceraldehyde-3P to pyruvate, together with the pathways around serine and glycine. This KEGG module is the most conserved one in the KEGG MODULE database and is found in almost all the completely sequenced genomes. The extensions are the pathways containing the reaction modules RM001, RM033, RM032, and RM002 for biosynthesis of branched-chain amino acids (left) and basic amino acids (bottom), and the pathways for biosynthesis of histidine and aromatic amino acids (top right). It is interesting to note that the so-called essential amino acids that cannot be synthesized in human and other organisms generally appear in these extensions. Furthermore, the bottom extension of basic amino acids appears to be most divergent containing multiple pathways for lysine biosynthesis and multiple gene sets for arginine biosynthesis.

## Valine/isoleucine biosynthesis, pyruvate => valine / 2-oxobutanoate => isoleucine (module M00019, complete in this genome)
Step 1: Pyruvate => (S)-2-Acetolactate. (S)-2-Acetolactate + CO2 <=> 2 Pyruvate (R00226, EC 2.2.1.6). Catalysed by acetolactate synthase I/II/III large subunit: ilvB (P9215_06071); acetolactate synthase I/III small subunit: ilvH (P9215_13601).
Step 2: (S)-2-Acetolactate <=> 3-Hydroxy-3-methyl-2-oxobutanoic acid (R05071, EC 1.1.1.86). Catalysed by ketol-acid reductoisomerase: ilvC (P9215_15441).
Step 3: 3-Hydroxy-3-methyl-2-oxobutanoic acid => (R)-2,3-Dihydroxy-3-methylbutanoate. (R)-2,3-Dihydroxy-3-methylbutanoate + NADP+ <=> 3-Hydroxy-3-methyl-2-oxobutanoic acid + NADPH + H+ (R04440, EC 1.1.1.86). Catalysed by ketol-acid reductoisomerase: ilvC.
Alternative to steps 2-3: (S)-2-Acetolactate => (R)-2,3-Dihydroxy-3-methylbutanoate. (R)-2,3-Dihydroxy-3-methylbutanoate + NADP+ <=> (S)-2-Acetolactate + NADPH + H+ (R04439, EC 1.1.1.86). Catalysed by ketol-acid reductoisomerase: ilvC.
Step 4: (R)-2,3-Dihydroxy-3-methylbutanoate => 3-Methyl-2-oxobutanoic acid. (R)-2,3-Dihydroxy-3-methylbutanoate <=> 3-Methyl-2-oxobutanoic acid + H2O (R04441, EC 4.2.1.9). Catalysed by dihydroxy-acid dehydratase: ilvD (P9215_08681).
Step 5: 3-Methyl-2-oxobutanoic acid <=> L-Valine. L-Valine + 2-Oxoglutarate <=> 3-Methyl-2-oxobutanoic acid + L-Glutamate (R01214, EC 2.6.1.42). Catalysed by branched-chain amino acid aminotransferase: ilvE (P9215_10141), P9215_19661.
Step 6: New starting compound: 2-Oxobutanoate => (S)-2-Aceto-2-hydroxybutanoate. Pyruvate + 2-Oxobutanoate <=> (S)-2-Aceto-2-hydroxybutanoate + CO2 (R08648, EC 2.2.1.6). Catalysed by acetolactate synthase I/II/III large subunit: ilvB; acetolactate synthase I/III small subunit: ilvH.
Step 7: (S)-2-Aceto-2-hydroxybutanoate <=> (R)-3-Hydroxy-3-methyl-2-oxopentanoate (R05069, EC 1.1.1.86). Catalysed by ketol-acid reductoisomerase: ilvC.
Step 8: (R)-3-Hydroxy-3-methyl-2-oxopentanoate => (R)-2,3-Dihydroxy-3-methylpentanoate. (R)-2,3-Dihydroxy-3-methylpentanoate + NADP+ <=> (R)-3-Hydroxy-3-methyl-2-oxopentanoate + NADPH + H+ (R05068, EC 1.1.1.86). Catalysed by ketol-acid reductoisomerase: ilvC.
Step 9: (R)-2,3-Dihydroxy-3-methylpentanoate => (S)-3-Methyl-2-oxopentanoic acid. (R)-2,3-Dihydroxy-3-methylpentanoate <=> (S)-3-Methyl-2-oxopentanoic acid + H2O (R05070, EC 4.2.1.9). Catalysed by dihydroxy-acid dehydratase: ilvD.
Step 10: (S)-3-Methyl-2-oxopentanoic acid <=> L-Isoleucine. L-Isoleucine + 2-Oxoglutarate <=> (S)-3-Methyl-2-oxopentanoic acid + L-Glutamate (R02199, EC 2.6.1.42). Catalysed by branched-chain amino acid aminotransferase: ilvE, P9215_19661.

## Lysine biosynthesis, DAP aminotransferase pathway, aspartate => lysine (module M00527, complete in this genome)
Step 1: L-Aspartate => 4-Phospho-L-aspartate. ATP + L-Aspartate <=> ADP + 4-Phospho-L-aspartate (R00480, EC 2.7.2.4). Catalysed by aspartate kinase: lysC (P9215_19211).
Step 2: 4-Phospho-L-aspartate => L-Aspartate 4-semialdehyde. L-Aspartate 4-semialdehyde + Orthophosphate + NADP+ <=> 4-Phospho-L-aspartate + NADPH + H+ (R02291, EC 1.2.1.11). Catalysed by aspartate-semialdehyde dehydrogenase: asd (P9215_19271).
Step 3: L-Aspartate 4-semialdehyde => (2S,4S)-4-Hydroxy-2,3,4,5-tetrahydrodipicolinate. L-Aspartate 4-semialdehyde + Pyruvate <=> (2S,4S)-4-Hydroxy-2,3,4,5-tetrahydrodipicolinate + H2O (R10147, EC 4.3.3.7). Catalysed by 4-hydroxy-tetrahydrodipicolinate synthase: dapA (P9215_19261).
Step 4: (2S,4S)-4-Hydroxy-2,3,4,5-tetrahydrodipicolinate => 2,3,4,5-Tetrahydrodipicolinate. 2,3,4,5-Tetrahydrodipicolinate + NAD+ + H2O <=> (2S,4S)-4-Hydroxy-2,3,4,5-tetrahydrodipicolinate + NADH + H+ (R04198, EC 1.17.1.8). Catalysed by 4-hydroxy-tetrahydrodipicolinate reductase: dapB (P9215_10701). Alternatively: 2,3,4,5-Tetrahydrodipicolinate + NADP+ + H2O <=> (2S,4S)-4-Hydroxy-2,3,4,5-tetrahydrodipicolinate + NADPH + H+ (R04199, EC 1.17.1.8). Catalysed by 4-hydroxy-tetrahydrodipicolinate reductase: dapB.
Step 5: 2,3,4,5-Tetrahydrodipicolinate => LL-2,6-Diaminoheptanedioate. LL-2,6-Diaminoheptanedioate + 2-Oxoglutarate <=> 2,3,4,5-Tetrahydrodipicolinate + L-Glutamate + H2O (R07613, EC 2.6.1.83). Catalysed by LL-diaminopimelate aminotransferase: P9215_17681.
Step 6: LL-2,6-Diaminoheptanedioate <=> meso-2,6-Diaminoheptanedioate (R02735, EC 5.1.1.7). Catalysed by diaminopimelate epimerase: dapF (P9215_10041).
Step 7: meso-2,6-Diaminoheptanedioate => L-Lysine. meso-2,6-Diaminoheptanedioate <=> L-Lysine + CO2 (R00451, EC 4.1.1.20). Catalysed by diaminopimelate decarboxylase: lysA (P9215_12261).

## Glycolysis, core module involving three-carbon compounds (module M00002, complete in this genome)
Step 1: Glycerone phosphate <=> D-Glyceraldehyde 3-phosphate. D-Glyceraldehyde 3-phosphate <=> Glycerone phosphate (R01015, EC 5.3.1.1). Catalysed by triosephosphate isomerase (TIM): tpi (P9215_10731).
Step 2: D-Glyceraldehyde 3-phosphate <=> 3-Phospho-D-glyceroyl phosphate. D-Glyceraldehyde 3-phosphate + Orthophosphate + NAD+ <=> 3-Phospho-D-glyceroyl phosphate + NADH + H+ (R01061, EC 1.2.1.59). Catalysed by glyceraldehyde-3-phosphate dehydrogenase (NAD(P)+) (phosphorylating): gap2 (P9215_00221). Alternatively: D-Glyceraldehyde 3-phosphate + Orthophosphate + NADP+ <=> 3-Phospho-D-glyceroyl phosphate + NADPH + H+ (R01063, EC 1.2.1.59). Catalysed by glyceraldehyde-3-phosphate dehydrogenase (NAD(P)+) (phosphorylating): gap2.
Step 3: 3-Phospho-D-glyceroyl phosphate <=> 3-Phospho-D-glycerate. ATP + 3-Phospho-D-glycerate <=> ADP + 3-Phospho-D-glyceroyl phosphate (R01512, EC 2.7.2.3). Catalysed by phosphoglycerate kinase: pgk (P9215_02131).
Step 4: 3-Phospho-D-glycerate <=> 2-Phospho-D-glycerate. 2-Phospho-D-glycerate <=> 3-Phospho-D-glycerate (R01518, EC 5.4.2.12). Catalysed by 2,3-bisphosphoglycerate-independent phosphoglycerate mutase: gpmI (P9215_17011).
Step 5: 2-Phospho-D-glycerate <=> Phosphoenolpyruvate. 2-Phospho-D-glycerate <=> Phosphoenolpyruvate + H2O (R00658, EC 4.2.1.11). Catalysed by enolase 1/2/3: eno (P9215_02271).
Step 6: Phosphoenolpyruvate => Pyruvate. ATP + Pyruvate <=> ADP + Phosphoenolpyruvate (R00200, EC 2.7.1.40). Catalysed by pyruvate kinase: pykF (P9215_09791), P9215_14231.

## Threonine biosynthesis, aspartate => homoserine => threonine (module M00018, complete in this genome)
Step 1: L-Aspartate => 4-Phospho-L-aspartate. Reaction R00480 (lysC), as in step 1 of module M00527.
Step 2: 4-Phospho-L-aspartate => L-Aspartate 4-semialdehyde. Reaction R02291 (asd), as in step 2 of module M00527.
Step 3: L-Aspartate 4-semialdehyde => L-Homoserine. L-Homoserine + NAD+ <=> L-Aspartate 4-semialdehyde + NADH + H+ (R01773, EC 1.1.1.3). Catalysed by homoserine dehydrogenase: thrA (P9215_11861). Alternatively: L-Homoserine + NADP+ <=> L-Aspartate 4-semialdehyde + NADPH + H+ (R01775, EC 1.1.1.3). Catalysed by homoserine dehydrogenase: thrA.
Step 4: L-Homoserine => O-Phospho-L-homoserine. ATP + L-Homoserine <=> ADP + O-Phospho-L-homoserine (R01771, EC 2.7.1.39). Catalysed by homoserine kinase: thrB (P9215_06771).
Step 5: O-Phospho-L-homoserine => L-Threonine. O-Phospho-L-homoserine + H2O <=> L-Threonine + Orthophosphate (R01466, EC 4.2.3.1). Catalysed by threonine synthase: thrC (P9215_19881).

## Ornithine biosynthesis, glutamate => ornithine (module M00028, complete in this genome)
Step 1: L-Glutamate => N-Acetyl-L-glutamate. Acetyl-CoA + L-Glutamate <=> CoA + N-Acetyl-L-glutamate (R00259, EC 2.3.1.1). Catalysed by glutamate N-acetyltransferase / amino-acid N-acetyltransferase: argJ (P9215_00601).
Step 2: N-Acetyl-L-glutamate => N-Acetyl-L-glutamate 5-phosphate. ATP + N-Acetyl-L-glutamate <=> ADP + N-Acetyl-L-glutamate 5-phosphate (R02649, EC 2.7.2.8). Catalysed by acetylglutamate kinase: argB (P9215_05811).
Step 3: N-Acetyl-L-glutamate 5-phosphate => N-Acetyl-L-glutamate 5-semialdehyde. N-Acetyl-L-glutamate 5-semialdehyde + Orthophosphate + NADP+ <=> N-Acetyl-L-glutamate 5-phosphate + NADPH + H+ (R03443, EC 1.2.1.38). Catalysed by N-acetyl-gamma-glutamyl-phosphate reductase: argC (P9215_10001).
Step 4: N-Acetyl-L-glutamate 5-semialdehyde => N-Acetylornithine. N-Acetylornithine + 2-Oxoglutarate <=> N-Acetyl-L-glutamate 5-semialdehyde + L-Glutamate (R02283, EC 2.6.1.11). Catalysed by acetylornithine/N-succinyldiaminopimelate aminotransferase: argD (P9215_15301).
Step 5: N-Acetylornithine => L-Ornithine. N-Acetylornithine + L-Glutamate <=> L-Ornithine + N-Acetyl-L-glutamate (R02282, EC 2.3.1.35). Catalysed by glutamate N-acetyltransferase / amino-acid N-acetyltransferase: argJ.

## Pentose phosphate pathway, non-oxidative phase, fructose-6P => ribose-5P (module M00007, complete in this genome)
Step 1: D-Fructose 6-phosphate + D-Glyceraldehyde 3-phosphate <=> D-Erythrose 4-phosphate + D-Xylulose 5-phosphate (R01067, EC 2.2.1.1). Catalysed by transketolase: tktA (P9215_18841).
Step 2: D-Erythrose 4-phosphate + D-Fructose 6-phosphate <=> Sedoheptulose 7-phosphate + D-Glyceraldehyde 3-phosphate. Sedoheptulose 7-phosphate + D-Glyceraldehyde 3-phosphate <=> D-Erythrose 4-phosphate + D-Fructose 6-phosphate (R08575, EC 2.2.1.2). Catalysed by transaldolase: tal (P9215_06001).
Step 3: Sedoheptulose 7-phosphate + D-Glyceraldehyde 3-phosphate <=> D-Ribose 5-phosphate + D-Xylulose 5-phosphate (R01641, EC 2.2.1.1). Catalysed by transketolase: tktA.
Step 4: D-Xylulose 5-phosphate <=> D-Ribulose 5-phosphate. D-Ribulose 5-phosphate <=> D-Xylulose 5-phosphate (R01529, EC 5.1.3.1). Catalysed by ribulose-phosphate 3-epimerase: rpe (P9215_08601).
Step 5: D-Ribulose 5-phosphate <=> D-Ribose 5-phosphate. D-Ribose 5-phosphate <=> D-Ribulose 5-phosphate (R01056, EC 5.3.1.6). Catalysed by ribose 5-phosphate isomerase A: rpiA (P9215_17581).

## Citrate cycle, first carbon oxidation, oxaloacetate => 2-oxoglutarate (module M00010, complete in this genome)
Step 1: Oxaloacetate + Acetyl-CoA => Citrate. Citrate + CoA <=> Acetyl-CoA + H2O + Oxaloacetate (R00351, EC 2.3.3.1, 2.3.3.5). Catalysed by citrate synthase: gltA (P9215_01791).
Step 2: Citrate => Isocitrate. Citrate <=> cis-Aconitate + H2O (R01325, EC 4.2.1.3). Catalysed by aconitate hydratase 2 / 2-methylisocitrate dehydratase: acnB (P9215_19731). Then: Isocitrate <=> cis-Aconitate + H2O (R01900, EC 4.2.1.3). Catalysed by aconitate hydratase 2 / 2-methylisocitrate dehydratase: acnB. Alternatively: Citrate <=> Isocitrate (R01324, EC 4.2.1.3). Catalysed by aconitate hydratase 2 / 2-methylisocitrate dehydratase: acnB.
Step 3: Isocitrate => 2-Oxoglutarate. Isocitrate + NADP+ <=> Oxalosuccinate + NADPH + H+ (R01899, EC 1.1.1.42). Catalysed by isocitrate dehydrogenase: icd (P9215_18691). Then: Oxalosuccinate <=> 2-Oxoglutarate + CO2 (R00268, EC 1.1.1.42). Catalysed by isocitrate dehydrogenase: icd. Alternatively: Isocitrate + NADP+ <=> 2-Oxoglutarate + CO2 + NADPH + H+ (R00267, EC 1.1.1.42). Catalysed by isocitrate dehydrogenase: icd.

## Proline biosynthesis, glutamate => proline (module M00015, complete in this genome)
Step 1: L-Glutamate => L-Glutamyl 5-phosphate. ATP + L-Glutamate <=> ADP + L-Glutamyl 5-phosphate (R00239, EC 2.7.2.11). Catalysed by glutamate 5-kinase: proB (P9215_08831).
Step 2: L-Glutamyl 5-phosphate => L-Glutamate 5-semialdehyde. L-Glutamate 5-semialdehyde + Orthophosphate + NADP+ <=> L-Glutamyl 5-phosphate + NADPH + H+ (R03313, EC 1.2.1.41). Catalysed by glutamate-5-semialdehyde dehydrogenase: proA (P9215_06721).
Step 3: L-Glutamate 5-semialdehyde => (S)-1-Pyrroline-5-carboxylate. L-Glutamate 5-semialdehyde <=> (S)-1-Pyrroline-5-carboxylate + H2O (R03314). Non-enzymatic.
Step 4: (S)-1-Pyrroline-5-carboxylate => L-Proline. L-Proline + NADP+ <=> (S)-1-Pyrroline-5-carboxylate + NADPH + H+ (R01251, EC 1.5.1.2). Catalysed by pyrroline-5-carboxylate reductase: proC (P9215_04731).

## Arginine biosynthesis, ornithine => arginine (module M00844, complete in this genome)
Step 1: Carbamoyl phosphate + L-Ornithine => L-Citrulline. Carbamoyl phosphate + L-Ornithine <=> Orthophosphate + L-Citrulline (R01398, EC 2.1.3.3). Catalysed by ornithine carbamoyltransferase: argF (P9215_14881).
Step 2: L-Citrulline + L-Aspartate => N-(L-Arginino)succinate. ATP + L-Citrulline + L-Aspartate <=> AMP + Diphosphate + N-(L-Arginino)succinate (R01954, EC 6.3.4.5). Catalysed by argininosuccinate synthase: argG (P9215_19801).
Step 3: N-(L-Arginino)succinate => L-Arginine + Fumarate. N-(L-Arginino)succinate <=> Fumarate + L-Arginine (R01086, EC 4.3.2.1). Catalysed by argininosuccinate lyase: argH (P9215_00111).

## Cysteine biosynthesis, serine => cysteine (module M00021, complete in this genome)
Step 1: L-Serine => O-Acetyl-L-serine. L-Serine + Acetyl-CoA <=> O-Acetyl-L-serine + CoA (R00586, EC 2.3.1.30). Catalysed by serine O-acetyltransferase: cysE (P9215_19121).
Step 2: O-Acetyl-L-serine + Hydrogen sulfide => L-Cysteine. O-Acetyl-L-serine + Hydrogen sulfide <=> L-Cysteine + Acetate (R00897, EC 2.5.1.47). Catalysed by cysteine synthase: cysK (P9215_01411), cysK (P9215_04831).

## Methionine biosynthesis, aspartate => homoserine => methionine (module M00017, partly present)
Step 1: L-Aspartate => 4-Phospho-L-aspartate. Reaction R00480 (lysC), as in step 1 of module M00527.
Step 2: 4-Phospho-L-aspartate => L-Aspartate 4-semialdehyde. Reaction R02291 (asd), as in step 2 of module M00527.
Step 3: L-Aspartate 4-semialdehyde => L-Homoserine. Reaction R01773 (thrA), as in step 3 of module M00018. Alternatively: Reaction R01775 (thrA), as in step 3 of module M00018.
Step 4: L-Homoserine => O-Succinyl-L-homoserine. Succinyl-CoA + L-Homoserine <=> CoA + O-Succinyl-L-homoserine (R01777, EC 2.3.1.46). Catalysed by homoserine O-succinyltransferase/O-acetyltransferase: metA (P9215_07261).
Step 5: O-Succinyl-L-homoserine => L-Cystathionine. O-Succinyl-L-homoserine + L-Cysteine <=> L-Cystathionine + Succinate (R03260, EC 2.5.1.48). Catalysed by cystathionine gamma-synthase: P9215_04841, metB (P9215_04851).
Step 6: From the product of step 3: L-Homoserine => O-Phospho-L-homoserine. Reaction R01771 (thrB), as in step 4 of module M00018.
Step 7: O-Phospho-L-homoserine => L-Cystathionine. Reaction R13363. No gene is listed for this step.
Step 8: L-Cystathionine => L-Homocysteine. Reaction R01286. No gene is listed for this step.
Step 9: L-Homocysteine => L-Methionine. 5-Methyltetrahydrofolate + L-Homocysteine <=> Tetrahydrofolate + L-Methionine (R00946, EC 2.1.1.13). Catalysed by 5-methyltetrahydrofolate--homocysteine methyltransferase: metH (P9215_10151).

## Histidine biosynthesis, PRPP => histidine (module M00026, partly present)
Step 1: 5-Phospho-alpha-D-ribose 1-diphosphate => 1-(5-Phospho-D-ribosyl)-ATP. 1-(5-Phospho-D-ribosyl)-ATP + Diphosphate <=> ATP + 5-Phospho-alpha-D-ribose 1-diphosphate (R01071, EC 2.4.2.17). Catalysed by ATP phosphoribosyltransferase: hisG (P9215_06411); ATP phosphoribosyltransferase regulatory subunit: hisZ (P9215_09921).
Step 2: 1-(5-Phospho-D-ribosyl)-ATP => Phosphoribosyl-AMP. 1-(5-Phospho-D-ribosyl)-ATP + H2O <=> Phosphoribosyl-AMP + Diphosphate (R04035, EC 3.6.1.31). Catalysed by phosphoribosyl-AMP cyclohydrolase / phosphoribosyl-ATP pyrophosphohydrolase: hisI (P9215_06601).
Step 3: Phosphoribosyl-AMP => 5-(5-Phospho-D-ribosylaminoformimino)-1-(5-phosphoribosyl)-imidazole-4-carboxamide. Phosphoribosyl-AMP + H2O <=> 5-(5-Phospho-D-ribosylaminoformimino)-1-(5-phosphoribosyl)-imidazole-4-carboxamide (R04037, EC 3.5.4.19). Catalysed by phosphoribosyl-AMP cyclohydrolase / phosphoribosyl-ATP pyrophosphohydrolase: hisI.
Step 4: 5-(5-Phospho-D-ribosylaminoformimino)-1-(5-phosphoribosyl)-imidazole-4-carboxamide <=> N-(5'-Phospho-D-1'-ribulosylformimino)-5-amino-1-(5''-phospho-D-ribosyl)-4-imidazolecarboxamide (R04640, EC 5.3.1.16). Catalysed by phosphoribosylformimino-5-aminoimidazole carboxamide ribotide isomerase: hisA (P9215_08911).
Step 5: N-(5'-Phospho-D-1'-ribulosylformimino)-5-amino-1-(5''-phospho-D-ribosyl)-4-imidazolecarboxamide => D-erythro-1-(Imidazol-4-yl)glycerol 3-phosphate. N-(5'-Phospho-D-1'-ribulosylformimino)-5-amino-1-(5''-phospho-D-ribosyl)-4-imidazolecarboxamide + L-Glutamine <=> D-erythro-1-(Imidazol-4-yl)glycerol 3-phosphate + 1-(5'-Phosphoribosyl)-5-amino-4-imidazolecarboxamide + L-Glutamate (R04558, EC 4.3.2.10). Catalysed by imidazole glycerol-phosphate synthase subunit HisF: hisF (P9215_05091); imidazole glycerol-phosphate synthase subunit HisH: hisH (P9215_11951).
Step 6: D-erythro-1-(Imidazol-4-yl)glycerol 3-phosphate => 3-(Imidazol-4-yl)-2-oxopropyl phosphate. D-erythro-1-(Imidazol-4-yl)glycerol 3-phosphate <=> 3-(Imidazol-4-yl)-2-oxopropyl phosphate + H2O (R03457, EC 4.2.1.19). Catalysed by imidazoleglycerol-phosphate dehydratase: hisB (P9215_03061).
Step 7: 3-(Imidazol-4-yl)-2-oxopropyl phosphate => L-Histidinol phosphate. L-Histidinol phosphate + 2-Oxoglutarate <=> 3-(Imidazol-4-yl)-2-oxopropyl phosphate + L-Glutamate (R03243, EC 2.6.1.9). Catalysed by histidinol-phosphate aminotransferase: hisC (P9215_02041).
Step 8: L-Histidinol phosphate => L-Histidinol. Reaction R03013. No gene is listed for this step.
Step 9: L-Histidinol => L-Histidinal. L-Histidinol + NAD+ <=> L-Histidinal + NADH + H+ (R03012, EC 1.1.1.23). Catalysed by histidinol dehydrogenase: hisD (P9215_17571).
Step 10: L-Histidinal => L-Histidine. L-Histidinal + H2O + NAD+ <=> L-Histidine + NADH + H+ (R01163, EC 1.1.1.23). Catalysed by histidinol dehydrogenase: hisD.

## Shikimate pathway, phosphoenolpyruvate + erythrose-4P => chorismate (module M00022, partly present)
Step 1: Phosphoenolpyruvate + D-Erythrose 4-phosphate => 2-Dehydro-3-deoxy-D-arabino-heptonate 7-phosphate. Phosphoenolpyruvate + D-Erythrose 4-phosphate + H2O <=> 2-Dehydro-3-deoxy-D-arabino-heptonate 7-phosphate + Orthophosphate (R01826, EC 2.5.1.54). Catalysed by 3-deoxy-7-phosphoheptulonate synthase: aroG (P9215_19721).
Step 2: 2-Dehydro-3-deoxy-D-arabino-heptonate 7-phosphate => 3-Dehydroquinate. 2-Dehydro-3-deoxy-D-arabino-heptonate 7-phosphate <=> 3-Dehydroquinate + Orthophosphate (R03083, EC 4.2.3.4). Catalysed by 3-dehydroquinate synthase: aroB (P9215_07671).
Step 3: 3-Dehydroquinate => 3-Dehydroshikimate. 3-Dehydroquinate <=> 3-Dehydroshikimate + H2O (R03084, EC 4.2.1.10). Catalysed by 3-dehydroquinate dehydratase II: aroQ (P9215_04641).
Step 4: 3-Dehydroshikimate => Shikimate. Reaction R02413. No gene is listed for this step.
Step 5: Shikimate => Shikimate 3-phosphate. ATP + Shikimate <=> ADP + Shikimate 3-phosphate (R02412, EC 2.7.1.71). Catalysed by shikimate kinase: aroK (P9215_01241).
Step 6: Shikimate 3-phosphate => 5-O-(1-Carboxyvinyl)-3-phosphoshikimate. Phosphoenolpyruvate + Shikimate 3-phosphate <=> Orthophosphate + 5-O-(1-Carboxyvinyl)-3-phosphoshikimate (R03460, EC 2.5.1.19). Catalysed by 3-phosphoshikimate 1-carboxyvinyltransferase: aroA (P9215_06951).
Step 7: 5-O-(1-Carboxyvinyl)-3-phosphoshikimate => Chorismate. 5-O-(1-Carboxyvinyl)-3-phosphoshikimate <=> Chorismate + Orthophosphate (R01714, EC 4.2.3.5). Catalysed by chorismate synthase: aroC (P9215_02461).

## Tryptophan biosynthesis, chorismate => tryptophan (module M00023, partly present)
Step 1: Chorismate => Anthranilate. Chorismate + Ammonia <=> Anthranilate + Pyruvate + H2O (R00985, EC 4.1.3.27). Catalysed by anthranilate synthase component I: trpE (P9215_18491). Alternatively: Chorismate + L-Glutamine <=> Anthranilate + Pyruvate + L-Glutamate (R00986, EC 4.1.3.27). Catalysed by anthranilate synthase component I: trpE.
Step 2: Anthranilate => N-(5-Phospho-D-ribosyl)anthranilate. N-(5-Phospho-D-ribosyl)anthranilate + Diphosphate <=> Anthranilate + 5-Phospho-alpha-D-ribose 1-diphosphate (R01073, EC 2.4.2.18). Catalysed by anthranilate phosphoribosyltransferase: trpD (P9215_09391).
Step 3: N-(5-Phospho-D-ribosyl)anthranilate <=> 1-(2-Carboxyphenylamino)-1-deoxy-D-ribulose 5-phosphate (R03509, EC 5.3.1.24). Catalysed by phosphoribosylanthranilate isomerase: trpF (P9215_06181).
Step 4: 1-(2-Carboxyphenylamino)-1-deoxy-D-ribulose 5-phosphate => Indoleglycerol phosphate. 1-(2-Carboxyphenylamino)-1-deoxy-D-ribulose 5-phosphate <=> Indoleglycerol phosphate + CO2 + H2O (R03508, EC 4.1.1.48). Catalysed by indole-3-glycerol phosphate synthase: trpC (P9215_15251).
Step 5: Indoleglycerol phosphate => L-Tryptophan. L-Serine + Indoleglycerol phosphate <=> L-Tryptophan + D-Glyceraldehyde 3-phosphate + H2O (R02722, EC 4.2.1.20). Catalysed by tryptophan synthase alpha chain: trpA (P9215_06541); tryptophan synthase beta chain: trpB (P9215_01821).

## Phenylalanine biosynthesis, chorismate => phenylpyruvate => phenylalanine (module M00024, partly present)
Step 1: Chorismate <=> Prephenate (R01715, EC 5.4.99.5). Catalysed by chorismate mutase: aroH (P9215_13951).
Step 2: Prephenate => Phenylpyruvate. Prephenate <=> Phenylpyruvate + H2O + CO2 (R01373, EC 4.2.1.51). Catalysed by prephenate dehydratase: pheA (P9215_17721).
Step 3: Phenylpyruvate => L-Phenylalanine. L-Phenylalanine + 2-Oxoglutarate <=> Phenylpyruvate + L-Glutamate (R00694, EC 2.6.1.1, 2.6.1.9). Catalysed by aspartate aminotransferase: aspC (P9215_07591); histidinol-phosphate aminotransferase: hisC.

## Isoleucine biosynthesis, pyruvate => 2-oxobutanoate (module M00535, partly present)
Step 1: Pyruvate => (R)-2-Methylmalate. Reaction R07399. No gene is listed for this step.
Step 2: (R)-2-Methylmalate => 2-Methylmaleate. (R)-2-Methylmalate <=> 2-Methylmaleate + H2O (R03896, EC 4.2.1.35). Catalysed by 3-isopropylmalate/(R)-2-methylmalate dehydratase large subunit: leuC (P9215_02801); 3-isopropylmalate/(R)-2-methylmalate dehydratase small subunit: leuD (P9215_02791).
Step 3: 2-Methylmaleate => D-erythro-3-Methylmalate. 2-Methylmaleate + H2O <=> D-erythro-3-Methylmalate (R03898, EC 4.2.1.35). Catalysed by 3-isopropylmalate/(R)-2-methylmalate dehydratase large subunit: leuC; 3-isopropylmalate/(R)-2-methylmalate dehydratase small subunit: leuD.
Step 4: D-erythro-3-Methylmalate => 2-Oxobutanoate. 2-Oxobutanoate + CO2 + NADH + H+ <=> D-erythro-3-Methylmalate + NAD+ (R00994, EC 1.1.1.85). Catalysed by 3-isopropylmalate dehydrogenase: leuB (P9215_08811).

## Further reactions
N-Succinyl-2-L-amino-6-oxoheptanedioate => N-Succinyl-LL-2,6-diaminoheptanedioate. N-Succinyl-LL-2,6-diaminoheptanedioate + 2-Oxoglutarate <=> N-Succinyl-2-L-amino-6-oxoheptanedioate + L-Glutamate (R04475, EC 2.6.1.17). Catalysed by acetylornithine/N-succinyldiaminopimelate aminotransferase: argD.
L-Threonine => 2-Oxobutanoate. L-Threonine <=> 2-Oxobutanoate + Ammonia (R00996, EC 4.3.1.19). Catalysed by threonine dehydratase: ilvA (P9215_09841).
L-Methionine => S-Adenosyl-L-methionine. Orthophosphate + Diphosphate + S-Adenosyl-L-methionine <=> ATP + L-Methionine + H2O (R00177, EC 2.5.1.6). Catalysed by S-adenosylmethionine synthetase: metK (P9215_03361).
S-Adenosyl-L-homocysteine => S-Ribosyl-L-homocysteine. S-Adenosyl-L-homocysteine + H2O <=> S-Ribosyl-L-homocysteine + Adenine (R00194, EC 3.2.2.9). Catalysed by adenosylhomocysteine nucleosidase: pfs (P9215_14761).
D-Fructose 1,6-bisphosphate <=> D-Glyceraldehyde 3-phosphate. D-Fructose 1,6-bisphosphate <=> Glycerone phosphate + D-Glyceraldehyde 3-phosphate (R01068, EC 4.1.2.13). Catalysed by fructose-bisphosphate aldolase, class I: P9215_08761.
3-Phospho-D-glycerate <=> 3-Phosphonooxypyruvate. 3-Phospho-D-glycerate + NAD+ <=> 3-Phosphonooxypyruvate + NADH + H+ (R01513, EC 1.1.1.95). Catalysed by D-3-phosphoglycerate dehydrogenase / 2-oxoglutarate reductase: serA (P9215_15831).
3-(4-Hydroxyphenyl)pyruvate => L-Tyrosine. L-Tyrosine + 2-Oxoglutarate <=> 3-(4-Hydroxyphenyl)pyruvate + L-Glutamate (R00734, EC 2.6.1.1, 2.6.1.9). Catalysed by aspartate aminotransferase: aspC; histidinol-phosphate aminotransferase: hisC.
L-Arogenate => L-Phenylalanine. L-Arogenate <=> L-Phenylalanine + H2O + CO2 (R00691, EC 4.2.1.51). Catalysed by prephenate dehydratase: pheA.
D-Ribose 5-phosphate => 5-Phospho-alpha-D-ribose 1-diphosphate. ATP + D-Ribose 5-phosphate <=> AMP + 5-Phospho-alpha-D-ribose 1-diphosphate (R01049, EC 2.7.6.1). Catalysed by ribose-phosphate pyrophosphokinase: prsA (P9215_12161).
3-Methyl-2-oxobutanoic acid => alpha-Isopropylmalate. alpha-Isopropylmalate + CoA <=> Acetyl-CoA + 3-Methyl-2-oxobutanoic acid + H2O (R01213, EC 2.3.3.13). Catalysed by 2-isopropylmalate synthase: leuA (P9215_12011).
alpha-Isopropylmalate => (2R,3S)-3-Isopropylmalate. (2R,3S)-3-Isopropylmalate <=> alpha-Isopropylmalate (R10170, EC 4.2.1.33). Catalysed by 3-isopropylmalate/(R)-2-methylmalate dehydratase large subunit: leuC; 3-isopropylmalate/(R)-2-methylmalate dehydratase small subunit: leuD.
(2R,3S)-3-Isopropylmalate => 4-Methyl-2-oxopentanoate. (2R,3S)-3-Isopropylmalate + NAD+ <=> 4-Methyl-2-oxopentanoate + CO2 + NADH + H+ (R10052, EC 1.1.1.85). Catalysed by 3-isopropylmalate dehydrogenase: leuB.
L-Aspartate <=> Oxaloacetate. L-Aspartate + 2-Oxoglutarate <=> Oxaloacetate + L-Glutamate (R00355, EC 2.6.1.1). Catalysed by aspartate aminotransferase: aspC.
L-Aspartate => L-Asparagine. ATP + L-Aspartate + L-Glutamine + H2O <=> AMP + Diphosphate + L-Asparagine + L-Glutamate (R00578, EC 6.3.5.4). Catalysed by asparagine synthase (glutamine-hydrolysing): P9215_14791, asnB (P9215_14831).
L-Glutamate => L-Glutamine. ATP + L-Glutamate + Ammonia <=> ADP + Orthophosphate + L-Glutamine (R00253, EC 6.3.1.2). Catalysed by glutamine synthetase: glnA (P9215_09701).
Glycine <=> L-Serine. 5,10-Methylenetetrahydrofolate + Glycine + H2O <=> Tetrahydrofolate + L-Serine (R00945, EC 2.1.2.1). Catalysed by glycine hydroxymethyltransferase: glyA (P9215_02821).
L-Serine => Pyruvate. L-Serine <=> Pyruvate + Ammonia (R00220, EC 4.3.1.19). Catalysed by threonine dehydratase: ilvA.
(S)-1-Pyrroline-5-carboxylate => L-Proline. L-Proline + NAD+ <=> (S)-1-Pyrroline-5-carboxylate + NADH + H+ (R01248, EC 1.5.1.2). Catalysed by pyrroline-5-carboxylate reductase: proC.
O-Phospho-L-serine => L-Cysteine. O-Phospho-L-serine + Hydrogen sulfide <=> L-Cysteine + Orthophosphate (R07274, EC 2.5.1.47). Catalysed by cysteine synthase: cysK.
L-Histidinol => L-Histidine. L-Histidinol + 2 NAD+ + H2O <=> L-Histidine + 2 NADH + 2 H+ (R01158, EC 1.1.1.23). Catalysed by histidinol dehydrogenase: hisD.
L-Leucine <=> 4-Methyl-2-oxopentanoate. L-Leucine + 2-Oxoglutarate <=> 4-Methyl-2-oxopentanoate + L-Glutamate (R01090, EC 2.6.1.42). Catalysed by branched-chain amino acid aminotransferase: ilvE, P9215_19661.

## Modules complete in this genome
Lysine biosynthesis, DAP aminotransferase pathway, aspartate => lysine (M00527)
Valine/isoleucine biosynthesis, pyruvate => valine / 2-oxobutanoate => isoleucine (M00019)
Cysteine biosynthesis, serine => cysteine (M00021)
Ornithine biosynthesis, glutamate => ornithine (M00028)
Citrate cycle, first carbon oxidation, oxaloacetate => 2-oxoglutarate (M00010)
Glycolysis, core module involving three-carbon compounds (M00002)
PRPP biosynthesis, ribose-5P => PRPP (M00005)
Pentose phosphate pathway, non-oxidative phase, fructose-6P => ribose-5P (M00007)
Proline biosynthesis, glutamate => proline (M00015)
Threonine biosynthesis, aspartate => homoserine => threonine (M00018)
Isoleucine biosynthesis, threonine => 2-oxobutanoate => isoleucine (M00570)
Leucine biosynthesis, 2-oxoisovalerate => 2-oxoisocaproate (M00432)
Arginine biosynthesis, ornithine => arginine (M00844)
